1736318.0 (lanl/friendlyNets): Exchange and demand reactions
Organism: Pseudorhodoferax sp. Leaf274
122 reactions.

Boundary reactions, extracellular space, both ways: H+; Fumarate; Succinate; 4-Hydroxybenzoate; L-methionine R-oxide; Pb; L-alanylglycine; ala-L-Thr-L; PPi; ala-L-glu-L; Salicin; Cd2+; Cbl; GLUM; D-Fructose; Glycerol-3-phosphate; H2O; Ubiquinone-8; Ubiquinol-8; Urea; Cu2+; L-Leucine; D-Mannitol; Cys-Gly; (R)-3-Hydroxybutanoate; NH3; Ni2+; hexanesulfonate; Malonate; Na+; Maltose; K+; Nicotinamide ribonucleotide; Gly-Met; Phosphate; L-Methionine; Citrate; L-Histidine; ala-L-asp-L; Sucrose; ethanesulfonate; Dulcose; Taurine; Gly-Phe; Spermidine; D-Methionine; N-Acetyl-D-glucosamine; Gly-Cys; Ursin; Putrescine; Gly-Gln; Allantoin; L-Arabinose; Amylotriose; fe3; Sorbitol; Cytosine; L-Aspartate; D-Galactonate; D-Mannose; Thiamin; L-Lactate; L-Glutamate; Isethionate; butanesulfonate; BET; Gly-Tyr; Sulfate; L-Proline; Co2+; L-Methionine S-oxide; Cl-; Hg2+; Ala-Leu; Aminoethanol; D-Malate; L-Cysteate; gly-asp-L; D-Glucose; Fe(III)dicitrate; MOPS; TRHL; D-Ribose; Sulfoacetate; gly-pro-L; Mg; H2S2O3; Maltohexaose; Gly-Leu; L-Isoleucine; Vitamin B12; gly-glu-L; methanesulfonate; Ala-Gln; Uracil; L-Glutamine; met-L-ala-L; L-Valine; gly-asn-L; Thymine; Ala-His; L-Lysine; tungstate; GSH; Glycerol; Ciliatine; Calomide; Ala-Ala; Arsenite; O2; CO2; Enterobactin; Fe-enterochlin.
Boundary reactions, cytosol, leaves the system: Biomass; glycogen(n-1); S-Adenosyl-4-methylthio-2-oxobutanoate.
Boundary reactions, extracellular space, enters the system: Mn2+; Zn2+; Ca2+; Fe2+; 1,2-Diacyl-sn-glycerol dioctadecanoyl.
Boundary reactions, extracellular space, leaves the system: 7-8-Diaminononanoate.